M13_S155.asm1 (Gibbons-Lab/2023_cdiff_venturelli): Thiamine metabolism
Organism: an organism or community that the file does not name
3 reactions and 2 genes.
The model file names no subsystems; reactions are grouped by the subsystem or pathway that their identifiers have in BiGG, VMH, KEGG or MetaCyc, so a group may be only a fragment of its pathway.

1. Thiamin phosphatase (THMP), EC 3.1.3.2
   H2O + Thiamin monophosphate → Phosphate + Thiamin  (cytosol)

2. Thiamine diphosphokinase (TMDPK), EC 2.7.6.2
   ATP + Thiamin → AMP + H+ + Thiamine diphosphate  (cytosol)
   Genes: M13_S155_k141_144_93 or M13_S155_k141_84_22

3. Thiaminase (TMN), EC 3.5.99.2
   H2O + Thiamin → 4-Amino-5-hydroxymethyl-2-methylpyrimidine + 4-Methyl-5-(2-hydroxyethyl)-thiazole + H+  (cytosol)

Genes: M13_S155_k141_144_93, M13_S155_k141_84_22